Pathway: Other glycan degradation - Yersinia pestis Antiqua (biovar Antiqua)
KEGG pathway ypa00511
Organism: Yersinia pestis Antiqua (biovar Antiqua) (Prokaryotes > Bacteria > Enterobacteria > Yersinia)
Genes are placed on KEGG's reference pathway by orthology. The organism may not use every step.
Class: Metabolism > Glycan biosynthesis and metabolism

[Genes]
- YPA_1868: beta-galactosidase. Glycosyl Hydrolase family 2 [K01190; EC 3.2.1.23]
- YPA_2464: beta-N-acetylhexosaminidase [K12373; EC 3.2.1.52]
